AGORA2 Escherichia coli 99 0670: Beta-alanine metabolism
Organism: Escherichia coli 99 0670
8 reactions and 18 genes.

reaction | equation | compartment | EC | gene rule | PMID
Aminobutyraldehyde Dehydrogenase | 4-Aminobutanal + Water + Nicotinamide adenine dinucleotide -> 4-Aminobutanoate + 2 proton + Nicotinamide adenine dinucleotide - reduced | cytosol | 1.2.1.-, 1.2.1.19, 1.2.1.3 | (WP_000153502.1 or WP_001301920.1 or WP_000048659.1 or WP_001075665.1 or WP_000115947.1) or BC77_RS13950 or (WP_000799956.1 or BC77_RS04235) or BC77_RS14065 | -
4-Aminobutyraldehyde:nad[c]+ oxidoreductase | 4-Aminobutanal + Water + Nicotinamide adenine dinucleotide phosphate <-> 4-Aminobutanoate + 2 proton + Nicotinamide adenine dinucleotide phosphate - reduced | cytosol | 1.2.1.3 | WP_000115947.1 or WP_000048659.1 or WP_001075665.1 or WP_001301920.1 or WP_000153502.1 | -
Aspartate 1-Decarboxylase | L-aspartate + proton -> beta-alanine + Carbon dioxide | cytosol | 4.1.1.11, 4.1.1.15 | 1005423.3.394.peg | -
beta-Alanyl-N(pai)-methyl-L-histidine hydrolase | Anserine + Water <-> 3-Methylhistidine + beta-alanine | cytosol | - | WP_000444585.1 | -
N-(D-1-carboxyethyl)-beta-alanine:NAD+ oxidoreductase(beta-alanine-forming) | beta-Alanopine + Water + Nicotinamide adenine dinucleotide <-> beta-alanine + proton + Nicotinamide adenine dinucleotide - reduced + Pyruvate | cytosol | - | WP_000624372.1 or BC77_RS22440 | -
N-Acetyl-beta-alanine amidohydrolase | Water + N-Acetyl-beta-alanine <-> Acetate + beta-alanine | cytosol | - | WP_001301829.1 or WP_000271153.1 or BC77_RS19280 | -
beta-Alanyl-CoA cmmonia-lyase | beta-Alanyl-CoA <-> proton + Ammonium + acryloyl-CoA(4-) | cytosol | - | BC77_RS01510 or WP_001230096.1 | -
Beta-Aminopropion Aldehyde:NAD+ Oxidoreductase | beta-Aminopropion aldehyde + Water + Nicotinamide adenine dinucleotide -> beta-alanine + 2 proton + Nicotinamide adenine dinucleotide - reduced | cytosol | - | (WP_000115947.1 or WP_000048659.1 or WP_001075665.1 or WP_001301920.1 or WP_000153502.1) or BC77_RS14065 | -